# Nicotinate and nicotinamide metabolism - Klebsiella oxytoca CAV1374
KEGG pathway koc00760
Organism: Klebsiella oxytoca CAV1374 (Prokaryotes > Bacteria > Enterobacteria > Klebsiella)
Projected from a reference pathway through KEGG orthologs, so not all of it need apply to this organism.
Class: Metabolism > Metabolism of cofactors and vitamins

## NAD biosynthesis, aspartate => quinolinate => NAD (module M00115, complete in this genome)
(1) L-Aspartate => Iminoaspartate. L-Aspartate + Oxygen <=> Iminoaspartate + Hydrogen peroxide (R00481, EC 1.4.3.16). Catalysed by L-aspartate oxidase: AB185_14420. Alternatively: L-Aspartate + NAD+ <=> Iminoaspartate + NADH + H+ (R07410, EC 1.4.1.21). Catalysed by aspartate dehydrogenase: AB185_11485. Alternatively: L-Aspartate + NADP+ <=> Iminoaspartate + NADPH + H+ (R07407, EC 1.4.1.21). Catalysed by aspartate dehydrogenase: AB185_11485.
(2) Iminoaspartate => Quinolinate. Quinolinate + 2 H2O + Orthophosphate <=> Iminoaspartate + Glycerone phosphate (R04292, EC 2.5.1.72). Catalysed by quinolinate synthase: AB185_27400.
(3) Quinolinate => Nicotinate D-ribonucleotide. Nicotinate D-ribonucleotide + Diphosphate + CO2 <=> Quinolinate + 5-Phospho-alpha-D-ribose 1-diphosphate (R03348, EC 2.4.2.19). Catalysed by nicotinate-nucleotide pyrophosphorylase (carboxylating): AB185_31430.
(4) Nicotinate D-ribonucleotide <=> Deamino-NAD+. ATP + Nicotinate D-ribonucleotide <=> Diphosphate + Deamino-NAD+ (R03005, EC 2.7.7.1, 2.7.7.18). Catalysed by nicotinate-nucleotide adenylyltransferase: AB185_27930; HTH-type transcriptional regulator, transcriptional repressor of NAD biosynthesis genes: AB185_32115.
(5) Deamino-NAD+ => NAD+. ATP + Deamino-NAD+ + Ammonia <=> AMP + Diphosphate + NAD+ (R00189, EC 6.3.1.5). Catalysed by NAD+ synthase: nadE (AB185_24015).

## Further reactions
  Succinate semialdehyde => Succinate. Succinate semialdehyde + NAD+ + H2O <=> Succinate + NADH + H+ (R00713, EC 1.2.1.16, 1.2.1.24). Catalysed by succinate-semialdehyde dehydrogenase / glutarate-semialdehyde dehydrogenase: gabD (AB185_30575), AB185_32485; succinate-semialdehyde dehydrogenase: AB185_20585.
  Succinate semialdehyde => Succinate. Succinate semialdehyde + NADP+ + H2O <=> Succinate + NADPH + H+ (R00714, EC 1.2.1.16, 1.2.1.79). Catalysed by succinate-semialdehyde dehydrogenase / glutarate-semialdehyde dehydrogenase: gabD, AB185_32485; succinate-semialdehyde dehydrogenase: AB185_20585.
  Nicotinate D-ribonucleotide <=> Nicotinate. Nicotinate D-ribonucleotide + Diphosphate + ADP + Orthophosphate <=> Nicotinate + 5-Phospho-alpha-D-ribose 1-diphosphate + ATP + H2O + H+ (R01724, EC 6.3.4.21). Catalysed by nicotinate phosphoribosyltransferase: AB185_26340.
  Nicotinate D-ribonucleotide => Nicotinate D-ribonucleoside. Nicotinate D-ribonucleotide + H2O <=> Nicotinate D-ribonucleoside + Orthophosphate (R03346, EC 3.1.3.5). Catalysed by 5'-nucleotidase: AB185_27800; 5'/3'-nucleotidase: surE (AB185_12915), AB185_32800; 5'-nucleotidase / UDP-sugar diphosphatase: ushA (AB185_29200).
  Nicotinate D-ribonucleoside <=> Nicotinate. Nicotinate D-ribonucleoside + Orthophosphate <=> Nicotinate + alpha-D-Ribose 1-phosphate + H+ (R02295, EC 2.4.2.1). Catalysed by purine-nucleoside phosphorylase: AB185_15290; purine-nucleoside phosphorylase: deoD (AB185_32140).
  Deamino-NAD+ => Nicotinate D-ribonucleotide. Deamino-NAD+ + H2O <=> AMP + Nicotinate D-ribonucleotide (R03004, EC 3.6.1.22, 3.6.1.9). Catalysed by NAD+ diphosphatase: nudC (AB185_05725); nucleoside triphosphate diphosphatase: mazG (AB185_12810).
  Nicotinamide => Nicotinate. Nicotinamide + H2O <=> Nicotinate + Ammonia (R01268, EC 3.5.1.19). Catalysed by nicotinamidase/pyrazinamidase: AB185_24150.
  NAD+ => Nicotinamide D-ribonucleotide. NAD+ + H2O <=> AMP + Nicotinamide D-ribonucleotide (R00103, EC 3.6.1.22, 3.6.1.9). Catalysed by NAD+ diphosphatase: nudC; nucleoside triphosphate diphosphatase: mazG.
  Nicotinamide D-ribonucleotide <=> NAD+. ATP + Nicotinamide D-ribonucleotide <=> Diphosphate + NAD+ (R00137, EC 2.7.7.1, 2.7.7.18). Catalysed by nicotinate-nucleotide adenylyltransferase: AB185_27930; HTH-type transcriptional regulator, transcriptional repressor of NAD biosynthesis genes: AB185_32115.
  NAD+ => NADP+. ATP + NAD+ <=> ADP + NADP+ (R00104, EC 2.7.1.23). Catalysed by NAD+ kinase: ppnK (AB185_14220).
  NAD+ <=> NADP+. NADPH + NAD+ <=> NADP+ + NADH (R00112, EC 1.6.1.1). Catalysed by NAD(P) transhydrogenase: AB185_06410.
  NAD+ => Nicotinamide. NAD+ + Histone N6-acetyl-L-lysine + H2O <=> Nicotinamide + Histone-L-lysine + O-Acetyl-ADP-ribose + H+ (R10633, EC 2.3.1.286). Catalysed by NAD-dependent protein deacetylase/lipoamidase: AB185_24700.
  NAD+ => Nicotinamide. NAD+ + Protein N6-acetyl-L-lysine + H2O <=> Nicotinamide + Protein lysine + O-Acetyl-ADP-ribose + H+ (R10634, EC 2.3.1.286). Catalysed by NAD-dependent protein deacetylase/lipoamidase: AB185_24700.
  NAD+ <=> NADP+. NADPH + NAD+ + H+ <=> NADP+ + NADH + H+ (R13176, EC 7.1.1.1). Catalysed by proton-translocating NAD(P)+ transhydrogenase subunit alpha: pntA (AB185_20030); proton-translocating NAD(P)+ transhydrogenase subunit beta: pntB (AB185_20035).
  Nicotinamide D-ribonucleotide <=> Nicotinamide. Nicotinamide D-ribonucleotide + Diphosphate <=> Nicotinamide + 5-Phospho-alpha-D-ribose 1-diphosphate (R01271, EC 2.4.2.12). Catalysed by nicotinamide phosphoribosyltransferase: AB185_09280.
  Nicotinamide D-ribonucleotide => Nicotinate D-ribonucleotide. Nicotinamide D-ribonucleotide + H2O <=> Nicotinate D-ribonucleotide + Ammonia (R02322, EC 3.5.1.42). Catalysed by nicotinamide-nucleotide amidase: AB185_13395.
  Nicotinamide D-ribonucleotide => Nicotinamide-beta-riboside. Nicotinamide D-ribonucleotide + H2O <=> Nicotinamide-beta-riboside + Orthophosphate (R02323, EC 3.1.3.5). Catalysed by 5'-nucleotidase: AB185_27800; 5'/3'-nucleotidase: surE, AB185_32800; 5'-nucleotidase / UDP-sugar diphosphatase: ushA.
  Nicotinamide-beta-riboside <=> Nicotinamide. Nicotinamide-beta-riboside + Orthophosphate <=> Nicotinamide + alpha-D-Ribose 1-phosphate (R02294, EC 2.4.2.1). Catalysed by purine-nucleoside phosphorylase: AB185_15290; purine-nucleoside phosphorylase: deoD.
  Nicotinamide-beta-riboside => Nicotinamide D-ribonucleotide. ATP + Nicotinamide-beta-riboside <=> ADP + Nicotinamide D-ribonucleotide (R02324, EC 2.7.1.22). Catalysed by HTH-type transcriptional regulator, transcriptional repressor of NAD biosynthesis genes: AB185_32115.

## Modules complete in this genome
  NAD biosynthesis, aspartate => quinolinate => NAD (M00115)
